Lipopolysaccharide Biosynthesis / Recycling in Vibrio natriegens
Subsystem of Vibrio-natriegens-CCUG16371-LB (27410/27410-2020-group-project-group-7_vibrio-natriegens), a genome-scale metabolic model of Vibrio natriegens. It holds 39 reactions and 30 genes.
The model file names no subsystems; reactions are grouped by the subsystem or pathway that their identifiers have in BiGG, VMH, KEGG or MetaCyc, so a group may be only a fragment of its pathway.

- ATP [cytosol] + H2O [cytosol] + KDO(2)-lipid IV(A) [periplasm] => ADP [cytosol] + H+ [cytosol] + Phosphate [cytosol] + KDO(2)-lipid IV(A) [extracellular space]. KDO(2)-lipid IV A transport via ABC system (periplasm to extracellular), encoded by (WP_014233052.1 and WP_014233077.1 and WP_014233078.1) or (WP_014233052.1 and WP_014233077.1 and WP_014233078.1 and WP_020334475.1) or (WP_014233052.1 and WP_014233076.1 and WP_014233077.1 and WP_014233078.1 and WP_020334475.1).
- D-Arabinose 5-phosphate + H2O + Phosphoenolpyruvate => 3-Deoxy-D-manno-octulosonate 8-phosphate + Phosphate in the cytosol. 3-deoxy -D-manno-octulosonic -acid 8-phosphate synthase (EC 2.5.1.55), encoded by WP_005384095.1.
- H2O + 3-Deoxy-D-manno-octulosonate 8-phosphate => 3-Deoxy-D-manno-2-octulosonate + Phosphate in the cytosol. 3-deoxy-manno-octulosonate-8-phosphatase (EC 3.1.3.45), no gene assigned.
- CTP + 3-Deoxy-D-manno-2-octulosonate => CMP-3-deoxy-D-manno-octulosonate + Diphosphate in the cytosol. 3-deoxy-manno-octulosonate cytidylyltransferase (EC 2.7.7.38), encoded by WP_014231291.1.
- CMP-3-deoxy-D-manno-octulosonate + 2,3,2'3'-Tetrakis(beta-hydroxymyristoyl)-D-glucosaminyl-1,6-beta-D-glucosamine 1,4'-bisphosphate => CMP + H+ + KDO-lipid IV(A) in the cytosol. 3-deoxy-D-manno-octulosonic acid transferase (EC 2.4.99.12), encoded by WP_065301853.1.
- CMP-3-deoxy-D-manno-octulosonate + KDO-lipid IV(A) => CMP + H+ + KDO(2)-lipid IV(A) in the cytosol. 3-deoxy-D-manno-octulosonic acid transferase (EC 2.4.99.13), encoded by WP_065301853.1.
- Dodecanoyl-ACP (n-C12:0ACP) + KDO(2)-lipid IV(A) => Acyl carrier protein + KDO(2)-lipid IV(A) with laurate in the cytosol. Endotoxin Synthesis (lauroyl transferase) (EC 2.3.1.241), encoded by WP_065302414.1.
- (R)-3-Hydroxytetradecanoyl-[acyl-carrier protein] + UDP-N-acetyl-D-glucosamine <=> Acyl carrier protein + UDP-3-O-(3-hydroxytetradecanoyl)-N-acetylglucosamine in the cytosol. UDP-N-acetylglucosamine acyltransferase (EC 2.3.1.129), encoded by WP_020335139.1 or (WP_004406112.1 and WP_020335139.1).
- H2O + UDP-3-O-(3-hydroxytetradecanoyl)-N-acetylglucosamine => Acetate + UDP-3-O-(3-hydroxytetradecanoyl)-D-glucosamine in the cytosol. UDP-3-O-acetylglucosamine deacetylase (EC 3.5.1.108), encoded by WP_014230807.1.
- (R)-3-Hydroxytetradecanoyl-[acyl-carrier protein] + UDP-3-O-(3-hydroxytetradecanoyl)-D-glucosamine => Acyl carrier protein + H+ + UDP-2,3-bis(3-hydroxytetradecanoyl)glucosamine in the cytosol. UDP-3-O-(3-hydroxymyristoyl)glucosamine acyltransferase (EC 2.3.1.191), encoded by WP_065300071.1.
- 2,3-Bis(3-hydroxytetradecanoyl)-beta-D-glucosaminyl 1-phosphate + UDP-2,3-bis(3-hydroxytetradecanoyl)glucosamine => H+ + Lipid A Disaccharide + UDP in the cytosol. Lipid A disaccaride synthase (EC 2.4.1.182), encoded by WP_065302770.1.
- ATP + Lipid A Disaccharide => ADP + H+ + 2,3,2'3'-Tetrakis(beta-hydroxymyristoyl)-D-glucosaminyl-1,6-beta-D-glucosamine 1,4'-bisphosphate in the cytosol. Tetraacyldisaccharide 4'kinase (EC 2.7.1.130), encoded by WP_065302142.1.
- H2O + UDP-2,3-bis(3-hydroxytetradecanoyl)glucosamine => 2 H+ + 2,3-Bis(3-hydroxytetradecanoyl)-beta-D-glucosaminyl 1-phosphate + UMP in the cytosol. UDP-sugar hydrolase (EC 3.6.1.54), encoded by WP_065302197.1 or WP_167351921.1.
- KDO(2)-lipid IV(A) with laurate + Myristoyl-ACP (n-C14:0ACP) => Acyl carrier protein + KDO(2)-lipid (A) in the cytosol. Endotoxin Synthesis (myristoyl transferase) (EC 2.3.1.243), encoded by WP_065301855.1.
- ADP-L-glycero-D-manno-heptose + KDO(2)-lipid (A) => ADP + H+ + Heptosyl-kdo2-lipidA in the cytosol. Heptosyltransferase I (LPS core synthesis) (EC 2.4), no gene assigned.
- ADP-L-glycero-D-manno-heptose + Heptosyl-kdo2-lipidA => ADP + H+ + Heptosyl-heptosyl-kdo2-lipidA in the cytosol. Heptosyltransferase II (LPS core synthesis) (EC 2), encoded by WP_065301854.1.
- Heptosyl-heptosyl-kdo2-lipidA + UDPglucose => H+ + UDP + Glucosyl-heptosyl-heptosyl-kdo2-lipidA in the cytosol. Glucosyltransferase (LPS core synthesis) (glucosyl-(1->4Hep1)-heptosyl-(1->3)-heptosyl-(1->5)-kdo2-lipidA), encoded by WP_065301845.1.
- ADP-L-glycero-D-manno-heptose + Glucosyl-heptosyl-heptosyl-kdo2-lipidA => ADP + H+ + Heptosyl-glucosyl-heptosyl-heptosyl-kdo2-lipidA in the cytosol. Heptosyltransferase (LPS core synthesis) (heptosyl-(1->3Hep2)-glucosyl-(1->4Hep1)-heptosyl-(1->3)-heptosyl-(1->5)-kdo2-lipidA), no gene assigned.
- ATP [cytosol] + H2O [cytosol] + Heptosyl-glucosyl-heptosyl-heptosyl-kdo2-lipidA [cytosol] => ADP [cytosol] + H+ [cytosol] + Phosphate [cytosol] + Heptosyl-glucosyl-heptosyl-heptosyl-kdo2-lipidA [periplasm]. Geobacter metallireucens modelified lipid A transport via ABC system (periplasm), encoded by WP_065303904.1.
- Undecaprenyl phosphate-4-amino-4-deoxy-L-arabinose + Heptosyl-glucosyl-heptosyl-heptosyl-kdo2-lipidA => Undecaprenyl phosphate + 4-Amino-4-deoxy-L-arabinose modified core oligosaccharide lipid A (G. metallireducens, variant 1) in the periplasm. 4-amino-4-deoxy-L-arabinotransferase (LPS lipid A modification, periplasmic face of membrane)), no gene assigned.
- ATP [cytosol] + H2O [cytosol] + 4-Amino-4-deoxy-L-arabinose modified core oligosaccharide lipid A (G. metallireducens, variant 1) [periplasm] => ADP [cytosol] + H+ [cytosol] + Phosphate [cytosol] + 4-Amino-4-deoxy-L-arabinose modified core oligosaccharide lipid A (G. metallireducens, variant 1) [extracellular space]. G. metallireducens core lipid A transport via ABC system (periplasm to extracellular), no gene assigned.
- Undecaprenyl phosphate [periplasm] => Undecaprenyl phosphate [cytosol]. Undecaprenyl phosphate transport (cytoplasm to periplasm), no gene assigned.
- ATP [cytosol] + H2O [cytosol] + KDO(2)-lipid (A) [cytosol] => ADP [cytosol] + H+ [cytosol] + Phosphate [cytosol] + KDO(2)-lipid (A) [periplasm]. Lipid A transport via ABC system (periplasm), encoded by WP_014231288.1 or WP_065303904.1.
- ATP [cytosol] + H2O [cytosol] + KDO(2)-lipid (A) [periplasm] => ADP [cytosol] + H+ [cytosol] + Phosphate [cytosol] + KDO(2)-lipid (A) [extracellular space]. Lipid A transport via ABC system (periplasm to extracellular), encoded by (WP_014233052.1 and WP_014233077.1 and WP_014233078.1) or (WP_014233052.1 and WP_014233077.1 and WP_014233078.1 and WP_020334475.1) or (WP_014233052.1 and WP_014233076.1 and WP_014233077.1 and WP_014233078.1 and WP_020334475.1).
- KDO(2)-lipid (A) + Phosphatidylethanolamine (dihexadec-9enoyl, n-C16:1) => 1,2-Diacyl-sn-glycerol (dihexadec-9-enoyl, n-C16:1) + Phosphoethanolamine KDO(2)-lipid (A) in the periplasm. Phosphoethanolamine transferase (c-C16:1), encoded by WP_065303333.1.
- ATP [cytosol] + H2O [cytosol] + Phosphoethanolamine KDO(2)-lipid (A) [periplasm] => ADP [cytosol] + H+ [cytosol] + Phosphate [cytosol] + Phosphoethanolamine KDO(2)-lipid (A) [extracellular space]. Phosphoethanolamine lipid A transport via ABC system (periplasm to extracellular), encoded by (WP_014233052.1 and WP_014233077.1 and WP_014233078.1) or (WP_014233052.1 and WP_014233077.1 and WP_014233078.1 and WP_020334475.1) or (WP_014233052.1 and WP_014233076.1 and WP_014233077.1 and WP_014233078.1 and WP_020334475.1).
- KDO(2)-lipid (A) + Phosphatidylethanolamine (dioctadec-11-enoyl, n-C18:1) => 1,2-Diacyl-sn-glycerol (dioctadec-11-enoyl, n-C18:1) + Phosphoethanolamine KDO(2)-lipid (A) in the periplasm. Phosphoethanolamine transferase (c-C16:1), encoded by WP_065303333.1.
- Cis-hexadec-9-enoyl-[acyl-carrier protein] (n-C16:1) + KDO(2)-lipid IV(A) => Acyl carrier protein + KDO(2)-lipid IV(A) with palmitoleoyl in the cytosol. Endotoxin Synthesis (palmitoleoyl ACP), encoded by WP_065302414.1.
- KDO(2)-lipid IV(A) with palmitoleoyl + Myristoyl-ACP (n-C14:0ACP) => Acyl carrier protein + Cold adapted KDO(2)-lipid (A) in the cytosol. Endotoxin Synthesis (myristoyl transferase), encoded by WP_065301855.1.
- ATP [cytosol] + H2O [cytosol] + Cold adapted KDO(2)-lipid (A) [cytosol] => ADP [cytosol] + H+ [cytosol] + Phosphate [cytosol] + Cold adapted KDO(2)-lipid (A) [periplasm]. Lipid (cold) A transport via ABC system (periplasm), encoded by WP_014231288.1.
- ATP [cytosol] + H2O [cytosol] + Cold adapted KDO(2)-lipid (A) [periplasm] => ADP [cytosol] + H+ [cytosol] + Phosphate [cytosol] + Cold adapted KDO(2)-lipid (A) [extracellular space]. Cold lipid A transport via ABC system (periplasm to extracellular), encoded by (WP_014233052.1 and WP_014233077.1 and WP_014233078.1) or (WP_014233052.1 and WP_014233077.1 and WP_014233078.1 and WP_020334475.1) or (WP_014233052.1 and WP_014233076.1 and WP_014233077.1 and WP_014233078.1 and WP_020334475.1).
- Sedoheptulose 7-phosphate => D-Glycero-D-manno-heptose 7-phosphate in the cytosol. Sedoheptulose 7-phosphate isomerase (EC 5.3.1.28), encoded by WP_014230789.1 or WP_014232735.1 or WP_020335852.1.
- ATP + D-Glycero-D-manno-heptose 7-phosphate => ADP + D-Glycero-D-manno-heptose 1,7-bisphosphate + H+ in the cytosol. D-glycero-D-manno-heptose 7-phosphate kinase, encoded by WP_014230770.1.
- D-Glycero-D-manno-heptose 1,7-bisphosphate + H2O => D-Glycero-D-manno-heptose 1-phosphate + Phosphate in the cytosol. D-glycero-D-manno-heptose 1,7-bisphosphate phosphatase, encoded by WP_014231036.1.
- ATP + D-Glycero-D-manno-heptose 1-phosphate + H+ => ADP-D-glycero-D-manno-heptose + Diphosphate in the cytosol. D-glycero-D-manno-hepose 1-phosphate adenyltransferase (EC 2.7.7.70), encoded by WP_014230770.1.
- ADP-D-glycero-D-manno-heptose => ADP-L-glycero-D-manno-heptose in the cytosol. ADP-D-glycero-D-manno-heptose epimerase (EC 5.1.3.20), encoded by WP_065301856.1.
- Nicotinamide adenine dinucleotide + UDP-D-glucuronate => CO2 + Nicotinamide adenine dinucleotide - reduced + UDP-4-keto-pyranose in the cytosol. UDP-glucuronate C-4'' decarboxylase (EC 1.1.1.305), no gene assigned.
- L-Glutamate + UDP-4-keto-pyranose <=> 2-Oxoglutarate + Uridine 5''-diphospho-{beta}-4-deoxy-4-amino-L-arabinose in the cytosol. UDP-4''-ketopentose:UDP-4-amino-4-deoxy-L-arabinose aminotransferase (EC 2.6.1.87), encoded by WP_065301888.1.
- Undecaprenyl phosphate-4-amino-4-deoxy-L-arabinose [cytosol] => Undecaprenyl phosphate-4-amino-4-deoxy-L-arabinose [periplasm]. Transport (cytoplasm to periplasm), no gene assigned.